One subsystem of synechocystis (wbryant/incognito), a genome-scale metabolic model of Synechocystis sp. PCC 6803: 8 reactions and 10 genes.

1. glutamine-fructose-6-phosphate transaminase, EC 2.6.1.16
   L-Glutamine + D-Fructose 6-phosphate → L-Glutamate + D-Glucosamine 6-phosphate  (cytosol)
   Genes: sll0220

2. Glutamyl-tRNA synthetase, EC 6.1.1.17
   ATP + L-Glutamate + tRNA (Glu) → Diphosphate + AMP + L-Glutamyl-tRNA(Glu)  (cytosol)
   Genes: sll0179

3. glutamate racemase, EC 5.1.1.3
   D-Glutamate ⇌ L-Glutamate  (cytosol)
   Genes: slr1746

4. gamma-glutamylcysteine synthetase, EC 6.3.2.2
   ATP + L-Glutamate + L-Cysteine → ADP + H+ + Phosphate + gamma-L-Glutamyl-L-cysteine  (cytosol)
   Genes: slr1269

5. glutathione synthetase, EC 6.3.2.3
   ATP + Glycine + gamma-L-Glutamyl-L-cysteine → ADP + H+ + Phosphate + Reduced glutathione  (cytosol)
   Genes: slr1238

6. GMP synthase, EC 6.3.4.1
   ATP + Ammonium + Xanthosine 5'-phosphate → 2 H+ + Diphosphate + AMP + GMP  (cytosol)
   Genes: slr0213

7. NAD synthase (glutamine-hydrolysing), EC 6.3.5.1
   ATP + H2O + L-Glutamine + Deamino-NAD+ → H+ + NAD+ + Diphosphate + L-Glutamate + AMP  (cytosol)
   Genes: slr1691

8. glutamyl-tRNA(Gln) amidotransferase, EC 6.3.5.7
   ATP + H2O + L-Glutamine + L-Glutamyl-tRNA(Gln) → ADP + H+ + Phosphate + L-Glutamate + L-Glutaminyl-tRNA(Gln)  (cytosol)
   Genes: slr0877 and sll1435 and slr0033

Genes: sll0179, sll0220, slr1746, slr0213, slr1269, slr1691, slr1238, slr0877, sll1435, slr0033

Subsystem: Glutamate metabolism